A KEGG organism pathway
Organism: Variovorax paradoxus EPS (Prokaryotes > Bacteria > Betaproteobacteria > Variovorax)
Derived from the reference map by orthology, which does not show that the pathway is active here.

Genes
- Varpa_4298: type I secretion outer membrane protein, TolC family [K12340]
- Varpa_4981: type III secretion outer membrane pore, YscC/HrcC family [K03219]
- Varpa_4976: type III secretion apparatus lipoprotein, YscJ/HrcJ family [K03222]
- Varpa_4985: Yop virulence translocation R [K03226]
- Varpa_4982: type III secretion protein, HrpO family [K03227]
- Varpa_4971: type III secretion protein SpaR/YscT/HrcT [K03228]
- Varpa_4970: type III secretion exporter [K03229]
- Varpa_4983: type III secretion protein, HrcV family [K03230]
- Varpa_4973: type III secretion apparatus H+-transporting two-sector ATPase [K03224; EC 7.4.2.8]
- Varpa_4984: type III secretion system apparatus protein YscQ/HrcQ [K03225]
- Varpa_4974: type III secretion apparatus protein, HrpE/YscL family [K03223]
- Varpa_1156: general secretion pathway protein D [K02453]
- Varpa_1165: hypothetical protein [K02452]
- Varpa_1154: general secretion pathway protein F [K02455]
- Varpa_1164: general secretion pathway protein G [K02456]
- Varpa_1163: general secretion pathway protein H [K02457]
- Varpa_1162: general secretion pathway protein I [K02458]
- Varpa_1161: hypothetical protein [K02459]
- Varpa_1160: general secretion pathway protein K [K02460]
- Varpa_1159: General secretion pathway L [K02461]
- Varpa_1158: hypothetical protein [K02462]
- Varpa_1344: type II secretion system protein E [K02454; EC 7.4.2.8]
- Varpa_1155: general secretory pathway protein E [K02454; EC 7.4.2.8]
- Varpa_5840: protein-export membrane protein SecD [K03072]
- Varpa_5839: protein-export membrane protein SecF [K03074]
- Varpa_0637: preprotein translocase, SecE subunit [K03073]
- Varpa_4026: preprotein translocase, SecG subunit [K03075]
- Varpa_5762: preprotein translocase, SecY subunit [K03076]
- Varpa_5841: preprotein translocase, YajC subunit [K03210]
- Varpa_6020: membrane protein insertase, YidC/Oxa1 family domain containing [K03217]
- Varpa_4844: preprotein translocase, SecA subunit [K03070; EC 7.4.2.8]
- Varpa_5027: signal recognition particle-docking protein FtsY [K03110]
- Varpa_4767: protein-export protein SecB [K03071]
- Varpa_1019: signal recognition particle protein [K03106; EC 3.6.5.4]
- Varpa_1268: twin-arginine translocation protein, TatA/E family subunit [K03116]
- Varpa_1269: twin-arginine translocation protein, TatB subunit [K03117]
- Varpa_1270: Sec-independent protein translocase, TatC subunit [K03118]
- Varpa_0538: type VI secretion system Vgr family protein [K11904]
- Varpa_2908: type VI secretion system Vgr family protein [K11904]
- Varpa_2909: type VI secretion system Vgr family protein [K11904]
- Varpa_2907: type VI secretion system Vgr family protein [K11904]
- Varpa_2896: type VI secretion system Vgr family protein [K11904]
- Varpa_0573: type VI secretion system Vgr family protein [K11904]
- Varpa_5523: Rhs element Vgr protein [K11904]
- Varpa_5278: type VI secretion system Vgr family protein [K11904]
- Varpa_4582: type VI secretion system Vgr family protein [K11904]
- Varpa_4394: type VI secretion system Vgr family protein [K11904]
- Varpa_5527: type VI secretion system Vgr family protein [K11904]
- Varpa_5717: type VI secretion system Vgr family protein [K11904]
- Varpa_5731: type VI secretion system Vgr family protein [K11904]
- Varpa_0568: type VI secretion system Vgr family protein [K11904]
- Varpa_0584: protein of unknown function DUF796 [K11903]
- Varpa_5532: type VI secretion system effector, Hcp1 family [K11903]
- Varpa_3274: type VI secretion system effector, Hcp1 family [K11903]
- Varpa_2901: protein of unknown function DUF796 [K11903]
- Varpa_0588: type VI secretion lipoprotein, VC_A0113 family [K11906]
- Varpa_5536: type VI secretion lipoprotein, VC_A0113 family [K11906]
- Varpa_3273: type VI secretion lipoprotein, VC_A0113 family [K11906]
- Varpa_2918: type VI secretion lipoprotein, VC_A0113 family [K11906]
- Varpa_0553: type VI secretion protein IcmF [K11891]
- Varpa_5542: type VI secretion protein IcmF [K11891]
- Varpa_3270: type VI secretion protein IcmF [K11891]
- Varpa_2921: type VI secretion protein IcmF [K11891]
- Varpa_0552: type IV / VI secretion system protein, DotU family [K11892]
- Varpa_5538: type IV / VI secretion system protein, DotU family [K11892]
- Varpa_3271: type IV / VI secretion system protein, DotU family [K11892]
- Varpa_2920: type IV / VI secretion system protein, DotU family [K11892]
- Varpa_5274: type IV / VI secretion system protein, DotU family [K11892]
- Varpa_0567: type VI secretion ATPase, ClpV1 family [K11907]
- Varpa_5528: type VI secretion ATPase, ClpV1 family [K11907]
- Varpa_3277: type VI secretion ATPase, ClpV1 family [K11907]
- Varpa_2906: type VI secretion ATPase, ClpV1 family [K11907]

This pathway is Bacterial secretion system - Variovorax paradoxus EPS.
KEGG pathway vpe03070
Class: Environmental Information Processing > Membrane transport

Gram-negative bacteria secrete a wide range of proteins whose functions include biogenesis of organelles, such as pilli and flagella, nutrient acquisition, virulence, and efflux of drugs and other toxins. Six distinct secretion systems have been shown to mediate protein export through the inner and outer membranes of Gram-negative bacteria. These pathways are highly conserved throughout the Gram-negative bacterial species. In Gram-positive bacteria, secreted proteins are commonly translocated across the single membrane by the Sec pathway or the two-arginine (Tat) pathway.
